One subsystem of FNEB6-bin-4 (celawson87/reverseEcology), a genome-scale metabolic model of an organism or community that the file does not name: 3 reactions and 4 genes.
The model file names no subsystems; reactions are grouped by the subsystem or pathway that their identifiers have in BiGG, VMH, KEGG or MetaCyc, so a group may be only a fragment of its pathway.

reaction | equation | compartment | EC | gene rule | PMID
4-hydroxy-5-phenyltetrahydro-1,3-oxazin-2-one:NAD+ oxidoreductase | NAD + 4-Hydroxy-5-phenyltetrahydro-1,3-oxazin-2-one <=> NADH + H+ + 5-Phenyl-1,3-oxazinane-2,4-dione | cytosol | 1.1.1.1 | FNEB6-bin-4_CDS_4531 or FNEB6-bin-4_CDS_4570 or FNEB6-bin-4_CDS_4827 or FNEB6-bin-4_CDS_4520 | -
alcophosphamide:NAD+ oxidoreductase | NADH + H+ + Aldophosphamide <=> NAD + Alcophosphamide | cytosol | 1.1.1.1 | FNEB6-bin-4_CDS_4531 or FNEB6-bin-4_CDS_4570 or FNEB6-bin-4_CDS_4827 or FNEB6-bin-4_CDS_4520 | -
2-phenyl-1,3-propanediol monocarbamate:NAD+ oxidoreductase | NAD + 2-Phenyl-1,3-propanediol monocarbamate <=> NADH + H+ + 3-Carbamoyl-2-phenylpropionaldehyde | cytosol | 1.1.1.1 | FNEB6-bin-4_CDS_4531 or FNEB6-bin-4_CDS_4570 or FNEB6-bin-4_CDS_4827 or FNEB6-bin-4_CDS_4520 | -

Genes: FNEB6-bin-4_CDS_4531, FNEB6-bin-4_CDS_4570, FNEB6-bin-4_CDS_4827, FNEB6-bin-4_CDS_4520

Subsystem: Drug metabolism - cytochrome P450